A KEGG organism pathway
Organism: Xanthomonas medicagonis (Prokaryotes > Bacteria > other Gammaproteobacteria > Xanthomonas)
Genes are placed on KEGG's reference pathway by orthology. The organism may not use every step.
Only part of this genome's gene assignments is listed here.

[Reaction sequence 1]
1) beta-D-Glucose 6-phosphate => D-Glucono-1,5-lactone 6-phosphate. beta-D-Glucose 6-phosphate + NADP+ <=> D-Glucono-1,5-lactone 6-phosphate + NADPH + H+ (R02736, EC 1.1.1.363, 1.1.1.49). Catalysed by glucose-6-phosphate 1-dehydrogenase: zwf (AB3X07_13220), zwf (AB3X07_22005). Alternatively: beta-D-Glucose 6-phosphate + NAD+ <=> D-Glucono-1,5-lactone 6-phosphate + NADH + H+ (R10907, EC 1.1.1.363). Catalysed by glucose-6-phosphate 1-dehydrogenase: zwf.
2) D-Glucono-1,5-lactone 6-phosphate => 6-Phospho-D-gluconate. D-Glucono-1,5-lactone 6-phosphate + H2O <=> 6-Phospho-D-gluconate (R02035, EC 3.1.1.31). Catalysed by 6-phosphogluconolactonase: pgl (AB3X07_13230).
3) 6-Phospho-D-gluconate => D-Ribulose 5-phosphate. 6-Phospho-D-gluconate + NADP+ <=> D-Ribulose 5-phosphate + CO2 + NADPH + H+ (R01528, EC 1.1.1.44). Catalysed by 6-phosphogluconate dehydrogenase: gnd (AB3X07_04215). Alternatively: 6-Phospho-D-gluconate + NAD+ <=> D-Ribulose 5-phosphate + CO2 + NADH + H+ (R10221, EC 1.1.1.343). Catalysed by 6-phosphogluconate dehydrogenase: gnd.
4) D-Ribulose 5-phosphate <=> D-Xylulose 5-phosphate (R01529, EC 5.1.3.1). Catalysed by ribulose-phosphate 3-epimerase: rpe (AB3X07_20860).
5) From the product of step 3: D-Ribulose 5-phosphate <=> D-Ribose 5-phosphate. D-Ribose 5-phosphate <=> D-Ribulose 5-phosphate (R01056, EC 5.3.1.6). Catalysed by ribose 5-phosphate isomerase A: rpiA (AB3X07_05145); ribose 5-phosphate isomerase B: AB3X07_00570.
6) D-Ribose 5-phosphate + D-Xylulose 5-phosphate <=> Sedoheptulose 7-phosphate + D-Glyceraldehyde 3-phosphate. Sedoheptulose 7-phosphate + D-Glyceraldehyde 3-phosphate <=> D-Ribose 5-phosphate + D-Xylulose 5-phosphate (R01641, EC 2.2.1.1). Catalysed by transketolase: tkt (AB3X07_05445).
7) Sedoheptulose 7-phosphate + D-Glyceraldehyde 3-phosphate <=> D-Erythrose 4-phosphate + D-Fructose 6-phosphate (R08575, EC 2.2.1.2). Catalysed by transaldolase: AB3X07_18245.
8) D-Erythrose 4-phosphate + D-Xylulose 5-phosphate <=> D-Fructose 6-phosphate + D-Glyceraldehyde 3-phosphate. D-Fructose 6-phosphate + D-Glyceraldehyde 3-phosphate <=> D-Erythrose 4-phosphate + D-Xylulose 5-phosphate (R01067, EC 2.2.1.1). Catalysed by transketolase: tkt.
9) D-Fructose 6-phosphate <=> alpha-D-Glucose 6-phosphate. alpha-D-Glucose 6-phosphate <=> D-Fructose 6-phosphate (R13199, EC 5.3.1.9). Catalysed by glucose-6-phosphate isomerase: pgi (AB3X07_12355).
10) alpha-D-Glucose 6-phosphate <=> beta-D-Glucose 6-phosphate (R02739, EC 5.3.1.9). Catalysed by glucose-6-phosphate isomerase: pgi.

[Reaction sequence 2]
1) alpha-D-Glucose => alpha-D-Glucose 6-phosphate. ATP + alpha-D-Glucose <=> ADP + alpha-D-Glucose 6-phosphate (R01786, EC 2.7.1.2). Catalysed by glucokinase: AB3X07_06965, glk (AB3X07_13225).
2) alpha-D-Glucose 6-phosphate <=> D-Fructose 6-phosphate. Reaction R13199 (pgi), as in step 9 of reaction sequence 1.
3) D-Fructose 6-phosphate => D-Fructose 1,6-bisphosphate. ATP + D-Fructose 6-phosphate <=> ADP + D-Fructose 1,6-bisphosphate (R00756, EC 2.7.1.11). Catalysed by ATP-dependent phosphofructokinase / diphosphate-dependent phosphofructokinase: AB3X07_04995.
4) D-Fructose 1,6-bisphosphate <=> Glycerone phosphate + D-Glyceraldehyde 3-phosphate (R01068, EC 4.1.2.13). Catalysed by fructose-bisphosphate aldolase, class I: AB3X07_05685.
5) Glycerone phosphate <=> D-Glyceraldehyde 3-phosphate. D-Glyceraldehyde 3-phosphate <=> Glycerone phosphate (R01015, EC 5.3.1.1). Catalysed by triosephosphate isomerase (TIM): tpiA (AB3X07_14960).
6) D-Glyceraldehyde 3-phosphate <=> 3-Phospho-D-glyceroyl phosphate. D-Glyceraldehyde 3-phosphate + Orthophosphate + NAD+ <=> 3-Phospho-D-glyceroyl phosphate + NADH + H+ (R01061, EC 1.2.1.12). Catalysed by glyceraldehyde 3-phosphate dehydrogenase (phosphorylating): gap (AB3X07_05575).
7) 3-Phospho-D-glyceroyl phosphate <=> 3-Phospho-D-glycerate. ATP + 3-Phospho-D-glycerate <=> ADP + 3-Phospho-D-glyceroyl phosphate (R01512, EC 2.7.2.3). Catalysed by phosphoglycerate kinase: AB3X07_05640.
8) 3-Phospho-D-glycerate <=> 2-Phospho-D-glycerate. 2-Phospho-D-glycerate <=> 3-Phospho-D-glycerate (R01518, EC 5.4.2.11). Catalysed by 2,3-bisphosphoglycerate-dependent phosphoglycerate mutase: gpmA (AB3X07_07940).
9) 2-Phospho-D-glycerate <=> Phosphoenolpyruvate. 2-Phospho-D-glycerate <=> Phosphoenolpyruvate + H2O (R00658, EC 4.2.1.11). Catalysed by enolase 1/2/3: eno (AB3X07_12695).
10) Phosphoenolpyruvate => Pyruvate. ATP + Pyruvate <=> ADP + Phosphoenolpyruvate (R00200, EC 2.7.1.40). Catalysed by pyruvate kinase: pyk (AB3X07_05650).

[Reaction sequence 3]
1) Acetyl-CoA + Oxaloacetate <=> Citrate. Citrate + CoA <=> Acetyl-CoA + H2O + Oxaloacetate (R00351, EC 2.3.3.1, 2.3.3.5). Catalysed by citrate synthase: AB3X07_05360, AB3X07_16925; 2-methylcitrate synthase: prpC (AB3X07_16910).
2) Citrate => Isocitrate. Citrate <=> cis-Aconitate + H2O (R01325, EC 4.2.1.3). Catalysed by aconitate hydratase 2 / 2-methylisocitrate dehydratase: acnB (AB3X07_11930); aconitate hydratase A / 2-methylisocitrate dehydratase: acnA (AB3X07_11945). Then: Isocitrate <=> cis-Aconitate + H2O (R01900, EC 4.2.1.3). Catalysed by aconitate hydratase 2 / 2-methylisocitrate dehydratase: acnB; aconitate hydratase A / 2-methylisocitrate dehydratase: acnA. Alternatively: Citrate <=> Isocitrate (R01324, EC 4.2.1.3). Catalysed by aconitate hydratase 2 / 2-methylisocitrate dehydratase: acnB; aconitate hydratase A / 2-methylisocitrate dehydratase: acnA.
3) Isocitrate => 2-Oxoglutarate. Isocitrate + NADP+ <=> Oxalosuccinate + NADPH + H+ (R01899, EC 1.1.1.42). Catalysed by isocitrate dehydrogenase: AB3X07_03120. Then: Oxalosuccinate <=> 2-Oxoglutarate + CO2 (R00268, EC 1.1.1.42). Catalysed by isocitrate dehydrogenase: AB3X07_03120. Alternatively: Isocitrate + NADP+ <=> 2-Oxoglutarate + CO2 + NADPH + H+ (R00267, EC 1.1.1.42). Catalysed by isocitrate dehydrogenase: AB3X07_03120. Alternatively: Isocitrate + NAD+ <=> 2-Oxoglutarate + CO2 + NADH + H+ (R00709, EC 1.1.1.41). Catalysed by isocitrate dehydrogenase (NAD+): AB3X07_17435.
4) 2-Oxoglutarate + Enzyme N6-(lipoyl)lysine => [Dihydrolipoyllysine-residue succinyltransferase] S-succinyldihydrolipoyllysine. 2-Oxoglutarate + Thiamin diphosphate <=> 3-Carboxy-1-hydroxypropyl-ThPP + CO2 (R00621, EC 1.2.4.2). Catalysed by 2-oxoglutarate dehydrogenase E1 component: AB3X07_09405. Then: 3-Carboxy-1-hydroxypropyl-ThPP + Enzyme N6-(lipoyl)lysine <=> [Dihydrolipoyllysine-residue succinyltransferase] S-succinyldihydrolipoyllysine + Thiamin diphosphate (R03316, EC 1.2.4.2). Catalysed by 2-oxoglutarate dehydrogenase E1 component: AB3X07_09405. Alternatively: 2-Oxoglutarate + Enzyme N6-(lipoyl)lysine <=> [Dihydrolipoyllysine-residue succinyltransferase] S-succinyldihydrolipoyllysine + CO2 (R01700, EC 1.2.4.2). Catalysed by 2-oxoglutarate dehydrogenase E1 component: AB3X07_09405.
5) [Dihydrolipoyllysine-residue succinyltransferase] S-succinyldihydrolipoyllysine => Succinyl-CoA + Enzyme N6-(dihydrolipoyl)lysine. Succinyl-CoA + Enzyme N6-(dihydrolipoyl)lysine <=> CoA + [Dihydrolipoyllysine-residue succinyltransferase] S-succinyldihydrolipoyllysine (R02570, EC 2.3.1.61). Catalysed by 2-oxoglutarate dehydrogenase E2 component (dihydrolipoamide succinyltransferase): sucB (AB3X07_09400).
6) Enzyme N6-(dihydrolipoyl)lysine => Enzyme N6-(lipoyl)lysine. Enzyme N6-(dihydrolipoyl)lysine + NAD+ <=> Enzyme N6-(lipoyl)lysine + NADH + H+ (R07618, EC 1.8.1.4). Catalysed by dihydrolipoyl dehydrogenase: lpdA (AB3X07_09395), lpdA (AB3X07_19700).
7) Succinyl-CoA <=> Succinate. ATP + Succinate + CoA <=> ADP + Orthophosphate + Succinyl-CoA (R00405, EC 6.2.1.5). Catalysed by succinyl-CoA synthetase alpha subunit: sucD (AB3X07_06150); succinyl-CoA synthetase beta subunit: sucC (AB3X07_06145). Alternatively: Succinyl-CoA + Acetate <=> Acetyl-CoA + Succinate (R10343, EC 2.8.3.18). Catalysed by succinyl-CoA:acetate CoA-transferase: AB3X07_20455.
8) Succinate <=> Fumarate. Quinone + Succinate <=> Hydroquinone + Fumarate (R02164, EC 1.3.5.1). Catalysed by succinate dehydrogenase flavoprotein subunit: sdhA (AB3X07_13190); succinate dehydrogenase iron-sulfur subunit: AB3X07_13185; succinate dehydrogenase cytochrome b subunit: sdhC (AB3X07_13200); succinate dehydrogenase membrane anchor subunit: sdhD (AB3X07_13195).
9) Fumarate <=> (S)-Malate. (S)-Malate <=> Fumarate + H2O (R01082, EC 4.2.1.2). Catalysed by fumarate hydratase, class I: AB3X07_09080; fumarate hydratase, class II: AB3X07_09455.
10) (S)-Malate <=> Oxaloacetate. (S)-Malate + NAD+ <=> Oxaloacetate + NADH + H+ (R00342, EC 1.1.1.37). Catalysed by malate dehydrogenase: AB3X07_17710.

[Reaction sequence 4]
1) Oxaloacetate + Propanoyl-CoA <=> 2-Methylcitrate. 2-Methylcitrate + CoA <=> Propanoyl-CoA + Oxaloacetate + H2O (R00931, EC 2.3.3.5). Catalysed by 2-methylcitrate synthase: prpC.
2) 2-Methylcitrate => 2-Methyl-trans-aconitate. 2-Methylcitrate <=> 2-Methyl-trans-aconitate + H2O (R11263, EC 4.2.1.117). Catalysed by 2-methylcitrate dehydratase (2-methyl-trans-aconitate forming): acnD (AB3X07_16905).
3) 2-Methyl-trans-aconitate <=> (Z)-But-2-ene-1,2,3-tricarboxylate (R11264, EC 5.3.3.-). Catalysed by 2-methylaconitate isomerase: prpF (AB3X07_16885).
4) (Z)-But-2-ene-1,2,3-tricarboxylate <=> (2S,3R)-3-Hydroxybutane-1,2,3-tricarboxylate. (2S,3R)-3-Hydroxybutane-1,2,3-tricarboxylate <=> (Z)-But-2-ene-1,2,3-tricarboxylate + H2O (R04425, EC 4.2.1.99). Catalysed by aconitate hydratase 2 / 2-methylisocitrate dehydratase: acnB; aconitate hydratase A / 2-methylisocitrate dehydratase: acnA.
5) (2S,3R)-3-Hydroxybutane-1,2,3-tricarboxylate <=> Succinate. (2S,3R)-3-Hydroxybutane-1,2,3-tricarboxylate <=> Pyruvate + Succinate (R00409, EC 4.1.3.30). Catalysed by isocitrate/methylisocitrate lyase: aceA (AB3X07_01700); methylisocitrate lyase: prpB (AB3X07_16920).
6) Succinate <=> Fumarate. Reaction R02164 (sdhA, AB3X07_13185, sdhC, sdhD), as in step 8 of reaction sequence 3.
7) Fumarate <=> (S)-Malate. Reaction R01082 (AB3X07_09080, AB3X07_09455), as in step 9 of reaction sequence 3.
8) (S)-Malate <=> Oxaloacetate. Reaction R00342 (AB3X07_17710), as in step 10 of reaction sequence 3.

[Reaction sequence 5]
1) Acetyl-CoA + Oxaloacetate <=> Citrate. Reaction R00351 (AB3X07_05360, AB3X07_16925, prpC), as in step 1 of reaction sequence 3.
2) Citrate => cis-Aconitate. Reaction R01325 (acnB, acnA), as in step 2 of reaction sequence 3.
3) cis-Aconitate => Isocitrate. Reaction R01900 (acnB, acnA), as in step 2 of reaction sequence 3.
4) Isocitrate => Glyoxylate. Isocitrate <=> Succinate + Glyoxylate (R00479, EC 4.1.3.1). Catalysed by isocitrate/methylisocitrate lyase: aceA.
5) Acetyl-CoA + Glyoxylate <=> (S)-Malate. (S)-Malate + CoA <=> Acetyl-CoA + H2O + Glyoxylate (R00472, EC 2.3.3.9). Catalysed by malate synthase: aceB (AB3X07_01695).
6) (S)-Malate <=> Oxaloacetate. Reaction R00342 (AB3X07_17710), as in step 10 of reaction sequence 3.

[Reaction sequence 6]
1) beta-D-Glucose 6-phosphate => D-Glucono-1,5-lactone 6-phosphate. Reaction R02736 (zwf), as in step 1 of reaction sequence 1.
2) D-Glucono-1,5-lactone 6-phosphate => 6-Phospho-D-gluconate. Reaction R02035 (pgl), as in step 2 of reaction sequence 1.
3) 6-Phospho-D-gluconate => 2-Dehydro-3-deoxy-6-phospho-D-gluconate. 6-Phospho-D-gluconate <=> 2-Dehydro-3-deoxy-6-phospho-D-gluconate + H2O (R02036, EC 4.2.1.12). Catalysed by phosphogluconate dehydratase: edd (AB3X07_13235).
4) 2-Dehydro-3-deoxy-6-phospho-D-gluconate <=> D-Glyceraldehyde 3-phosphate + Pyruvate (R05605, EC 4.1.2.14). Catalysed by 2-dehydro-3-deoxyphosphogluconate aldolase / (4S)-4-hydroxy-2-oxoglutarate aldolase: AB3X07_13240.

[Reaction sequence 7]
1) Glycine + Lipoylprotein <=> [Protein]-S8-aminomethyldihydrolipoyllysine + CO2 (R03425, EC 1.4.4.2). Catalysed by glycine cleavage system P protein (glycine dehydrogenase): gcvP (AB3X07_16535).
2) [Protein]-S8-aminomethyldihydrolipoyllysine + Tetrahydrofolate <=> Dihydrolipoylprotein + 5,10-Methylenetetrahydrofolate + Ammonia (R04125, EC 2.1.2.10). Catalysed by glycine cleavage system T protein (aminomethyltransferase): gcvT (AB3X07_07020).
3) Dihydrolipoylprotein => Lipoylprotein. Dihydrolipoylprotein + NAD+ <=> Lipoylprotein + NADH + H+ (R03815, EC 1.8.1.4). Catalysed by dihydrolipoyl dehydrogenase: lpdA.
4) From the substrate of step 2: Glycine + Tetrahydrofolate => Ammonia + 5,10-Methylenetetrahydrofolate. Glycine + Tetrahydrofolate + NAD+ <=> 5,10-Methylenetetrahydrofolate + Ammonia + CO2 + NADH + H+ (R01221, EC 1.4.1.27). Catalysed by glycine cleavage system P protein (glycine dehydrogenase): gcvP; dihydrolipoyl dehydrogenase: lpdA; glycine cleavage system T protein (aminomethyltransferase): gcvT; glycine cleavage system H protein: gcvH (AB3X07_07025).

[Reaction sequence 8 (genes listed for only part of it)]
1) CO2 + D-Ribulose 1,5-bisphosphate => 3-Phospho-D-glycerate. Reaction R00024.
2) 3-Phospho-D-glycerate <=> 3-Phospho-D-glyceroyl phosphate. Reaction R01512 (AB3X07_05640), as in step 7 of reaction sequence 2.
3) 3-Phospho-D-glyceroyl phosphate <=> D-Glyceraldehyde 3-phosphate. Reaction R01061 (gap), as in step 6 of reaction sequence 2.
4) D-Glyceraldehyde 3-phosphate <=> Glycerone phosphate. Reaction R01015 (tpiA), as in step 5 of reaction sequence 2.
5) D-Glyceraldehyde 3-phosphate + Glycerone phosphate <=> D-Fructose 1,6-bisphosphate. Reaction R01068 (AB3X07_05685), as in step 4 of reaction sequence 2.
6) D-Fructose 1,6-bisphosphate => D-Fructose 6-phosphate. D-Fructose 1,6-bisphosphate + H2O <=> D-Fructose 6-phosphate + Orthophosphate (R00762, EC 3.1.3.11). Catalysed by fructose-1,6-bisphosphatase I: AB3X07_00150.
7) D-Fructose 6-phosphate + D-Glyceraldehyde 3-phosphate <=> D-Erythrose 4-phosphate + D-Xylulose 5-phosphate. Reaction R01067 (tkt), as in step 8 of reaction sequence 1.
8) D-Erythrose 4-phosphate + Glycerone phosphate => Sedoheptulose 1,7-bisphosphate. Sedoheptulose 1,7-bisphosphate <=> Glycerone phosphate + D-Erythrose 4-phosphate (R01829, EC 4.1.2.13). Catalysed by fructose-bisphosphate aldolase, class I: AB3X07_05685.
9) From the product of step 7: D-Erythrose 4-phosphate + D-Fructose 6-phosphate <=> Sedoheptulose 7-phosphate + D-Glyceraldehyde 3-phosphate. Reaction R08575 (AB3X07_18245), as in step 7 of reaction sequence 1.
10) From the product of step 8: Sedoheptulose 1,7-bisphosphate => Sedoheptulose 7-phosphate. Reaction R01845.
11) Sedoheptulose 7-phosphate + D-Glyceraldehyde 3-phosphate <=> D-Ribose 5-phosphate + D-Xylulose 5-phosphate. Reaction R01641 (tkt), as in step 6 of reaction sequence 1.
12) D-Ribose 5-phosphate <=> D-Ribulose 5-phosphate. Reaction R01056 (rpiA, AB3X07_00570), as in step 5 of reaction sequence 1.
13) From the product of step 11: D-Xylulose 5-phosphate <=> D-Ribulose 5-phosphate. Reaction R01529 (rpe), as in step 4 of reaction sequence 1.
14) D-Ribulose 5-phosphate => D-Ribulose 1,5-bisphosphate. Reaction R01523.

[Reaction sequence 9 (genes listed for only part of it)]
1) 3-Phospho-D-glycerate => 3-Phosphonooxypyruvate. 3-Phospho-D-glycerate + NAD+ <=> 3-Phosphonooxypyruvate + NADH + H+ (R01513, EC 1.1.1.95). Catalysed by D-3-phosphoglycerate dehydrogenase / 2-oxoglutarate reductase: AB3X07_02770, serA (AB3X07_12105).
2) 3-Phosphonooxypyruvate => O-Phospho-L-serine. O-Phospho-L-serine + 2-Oxoglutarate <=> 3-Phosphonooxypyruvate + L-Glutamate (R04173, EC 2.6.1.52). Catalysed by phosphoserine aminotransferase: serC (AB3X07_09865).
3) O-Phospho-L-serine => L-Serine. Reaction R00582.

[Reaction sequence 10 (genes listed for only part of it)]
1) Phosphoenolpyruvate => Oxaloacetate. Orthophosphate + Oxaloacetate <=> H2O + Phosphoenolpyruvate + CO2 (R00345, EC 4.1.1.31). Catalysed by phosphoenolpyruvate carboxylase: ppc (AB3X07_18595).
2) Oxaloacetate <=> (S)-Malate. Reaction R00343.
3) (S)-Malate <=> Pyruvate + CO2. (S)-Malate + NADP+ <=> Pyruvate + CO2 + NADPH + H+ (R00216, EC 1.1.1.40). Catalysed by malate dehydrogenase (oxaloacetate-decarboxylating)(NADP+): AB3X07_04770.
4) Pyruvate => Phosphoenolpyruvate. Reaction R00206.

[Further reactions]
  Acetyl-CoA => Malonyl-CoA. ATP + Acetyl-CoA + HCO3- <=> ADP + Orthophosphate + Malonyl-CoA (R00742, EC 6.4.1.2). Catalysed by acetyl-CoA carboxylase, biotin carboxylase subunit: accC (AB3X07_20530); acetyl-CoA carboxylase carboxyl transferase subunit alpha: AB3X07_08480; acetyl-CoA carboxylase carboxyl transferase subunit beta: accD (AB3X07_14985); acetyl-CoA carboxylase biotin carboxyl carrier protein: accB (AB3X07_20520).
  3-Hydroxypropionyl-CoA => Propenoyl-CoA. 3-Hydroxypropionyl-CoA <=> Propenoyl-CoA + H2O (R03045, EC 4.2.1.17). Catalysed by 3-hydroxyacyl-CoA dehydrogenase / enoyl-CoA hydratase / 3-hydroxybutyryl-CoA epimerase: AB3X07_15900.
  Crotonoyl-CoA <=> (S)-3-Hydroxybutanoyl-CoA. (S)-3-Hydroxybutanoyl-CoA <=> Crotonoyl-CoA + H2O (R03026, EC 4.2.1.150, 4.2.1.17). Catalysed by short-chain-enoyl-CoA hydratase: AB3X07_08905; 3-hydroxyacyl-CoA dehydrogenase / enoyl-CoA hydratase / 3-hydroxybutyryl-CoA epimerase: AB3X07_15900.
  (S)-3-Hydroxybutanoyl-CoA <=> Acetoacetyl-CoA. (S)-3-Hydroxybutanoyl-CoA + NAD+ <=> Acetoacetyl-CoA + NADH + H+ (R01975, EC 1.1.1.35). Catalysed by 3-hydroxyacyl-CoA dehydrogenase / enoyl-CoA hydratase / 3-hydroxybutyryl-CoA epimerase: AB3X07_15900; 3-hydroxyacyl-CoA dehydrogenase: AB3X07_10075.
  Acetoacetyl-CoA <=> Acetyl-CoA. 2 Acetyl-CoA <=> CoA + Acetoacetyl-CoA (R00238, EC 2.3.1.9). Catalysed by acetyl-CoA C-acetyltransferase: AB3X07_01400, AB3X07_15750.
  Pyruvate => Phosphoenolpyruvate. ATP + Pyruvate + H2O <=> AMP + Phosphoenolpyruvate + Orthophosphate (R00199, EC 2.7.9.2). Catalysed by pyruvate, water dikinase: ppsA (AB3X07_10765).
  Acetoacetyl-CoA <=> (R)-3-Hydroxybutanoyl-CoA. (R)-3-Hydroxybutanoyl-CoA + NADP+ <=> Acetoacetyl-CoA + NADPH + H+ (R01977, EC 1.1.1.36). Catalysed by acetoacetyl-CoA reductase: phbB (AB3X07_04695), AB3X07_14105.
  Hydrogen peroxide => Oxygen. 2 Hydrogen peroxide <=> Oxygen + 2 H2O (R00009, EC 1.11.1.6). Catalysed by catalase: katB (AB3X07_02040), AB3X07_16555, AB3X07_21520.
  Glycine => L-Serine. 5,10-Methylenetetrahydrofolate + Glycine + H2O <=> Tetrahydrofolate + L-Serine (R00945, EC 2.1.2.1). Catalysed by glycine hydroxymethyltransferase: glyA (AB3X07_18940).
  Acetate => Acetyl-CoA. ATP + Acetate + CoA <=> AMP + Diphosphate + Acetyl-CoA (R00235, EC 6.2.1.1). Catalysed by acetyl-CoA synthetase: acs (AB3X07_22395).
  10-Formyltetrahydrofolate => 5,10-Methenyltetrahydrofolate. 5,10-Methenyltetrahydrofolate + H2O <=> 10-Formyltetrahydrofolate + H+ (R01655, EC 3.5.4.9). Catalysed by methylenetetrahydrofolate dehydrogenase (NADP+) / methenyltetrahydrofolate cyclohydrolase: folD (AB3X07_10150).
  5,10-Methenyltetrahydrofolate => 5,10-Methylenetetrahydrofolate. 5,10-Methylenetetrahydrofolate + NADP+ <=> 5,10-Methenyltetrahydrofolate + NADPH (R01220, EC 1.5.1.5). Catalysed by methylenetetrahydrofolate dehydrogenase (NADP+) / methenyltetrahydrofolate cyclohydrolase: folD.
  5,10-Methylenetetrahydrofolate => 5-Methyltetrahydrofolate. 5-Methyltetrahydrofolate + NAD+ <=> 5,10-Methylenetetrahydrofolate + NADH + H+ (R07168, EC 1.5.1.54). Catalysed by methylenetetrahydrofolate reductase (NADH): metF (AB3X07_18695).
  3-Oxopropanoate => Acetyl-CoA. 3-Oxopropanoate + CoA + NAD+ <=> Acetyl-CoA + CO2 + NADH + H+ (R00705, EC 1.2.1.18, 1.2.1.27). Catalysed by malonate-semialdehyde dehydrogenase (acetylating) / methylmalonate-semialdehyde dehydrogenase: AB3X07_09015.
  3-Oxopropanoate => Acetyl-CoA. 3-Oxopropanoate + CoA + NADP+ <=> Acetyl-CoA + CO2 + NADPH + H+ (R00706, EC 1.2.1.18). Catalysed by malonate-semialdehyde dehydrogenase (acetylating) / methylmalonate-semialdehyde dehydrogenase: AB3X07_09015.
  2-Dehydro-3-deoxy-D-gluconate => 2-Dehydro-3-deoxy-6-phospho-D-gluconate. ATP + 2-Dehydro-3-deoxy-D-gluconate <=> ADP + 2-Dehydro-3-deoxy-6-phospho-D-gluconate (R01541, EC 2.7.1.45). Catalysed by 2-dehydro-3-deoxygluconokinase: AB3X07_00295.
  O-Acetyl-L-serine + Hydrogen sulfide => L-Cysteine. O-Acetyl-L-serine + Hydrogen sulfide <=> L-Cysteine + Acetate (R00897, EC 2.5.1.47). Catalysed by cysteine synthase: cysK (AB3X07_05800), AB3X07_19510.
  D-Ribose 5-phosphate <=> 5-Phospho-alpha-D-ribose 1-diphosphate. ATP + D-Ribose 5-phosphate <=> AMP + 5-Phospho-alpha-D-ribose 1-diphosphate (R01049, EC 2.7.6.1). Catalysed by ribose-phosphate pyrophosphokinase: AB3X07_17995.
  Pyruvate => Acetyl-CoA. Pyruvate + CoA + NAD+ <=> Acetyl-CoA + CO2 + NADH + H+ (R00209, EC 1.2.1.104). Catalysed by pyruvate dehydrogenase E1 component: aceE (AB3X07_20375); dihydrolipoyl dehydrogenase: lpdA; pyruvate dehydrogenase E2 component (dihydrolipoyllysine-residue acetyltransferase): aceF (AB3X07_19705).
  Crotonoyl-CoA => Butanoyl-CoA. Butanoyl-CoA + NAD+ <=> Crotonoyl-CoA + NADH + H+ (R01171, EC 1.3.1.44). Catalysed by enoyl-[acyl-carrier protein] reductase / trans-2-enoyl-CoA reductase (NAD+): fabV (AB3X07_00290).
  2-Oxoglutarate => Succinyl-CoA. 2-Oxoglutarate + CoA + NAD+ <=> Succinyl-CoA + CO2 + NADH + H+ (R08549, EC 1.2.1.105). Catalysed by 2-oxoglutarate dehydrogenase E1 component: AB3X07_09405; dihydrolipoyl dehydrogenase: lpdA; 2-oxoglutarate dehydrogenase E2 component (dihydrolipoamide succinyltransferase): sucB.
  alpha-D-Glucose 6-phosphate <=> beta-D-Fructose 6-phosphate (R02740, EC 5.3.1.9). Catalysed by glucose-6-phosphate isomerase: pgi.
  L-Serine => Ammonia + Pyruvate. L-Serine <=> Pyruvate + Ammonia (R00220, EC 4.3.1.17, 4.3.1.19). Catalysed by L-serine dehydratase: AB3X07_07190; threonine dehydratase: AB3X07_02500, AB3X07_04890.
  D-Gluconic acid => 6-Phospho-D-gluconate. ATP + D-Gluconic acid <=> ADP + 6-Phospho-D-gluconate (R01737, EC 2.7.1.12). Catalysed by gluconokinase: AB3X07_22450.
  Formaldehyde => Formate. S-Formylglutathione + H2O <=> Formate + Glutathione (R00527, EC 3.1.2.12). Catalysed by S-formylglutathione hydrolase: fghA (AB3X07_04545).
  Formaldehyde => Formate. Glutathione + Formaldehyde <=> S-(Hydroxymethyl)glutathione (R06982, EC 4.4.1.22). Catalysed by S-(hydroxymethyl)glutathione synthase: gfa (AB3X07_04540).
  Formaldehyde => Formate. S-(Hydroxymethyl)glutathione + NAD+ <=> S-Formylglutathione + NADH + H+ (R06983, EC 1.1.1.284). Catalysed by S-(hydroxymethyl)glutathione dehydrogenase / alcohol dehydrogenase: AB3X07_04035, AB3X07_04535.
  D-Glucono-1,5-lactone => D-Gluconic acid. D-Glucono-1,5-lactone + H2O <=> D-Gluconic acid (R01519, EC 3.1.1.17). Catalysed by gluconolactonase: AB3X07_22615.

This pathway is Carbon metabolism - Xanthomonas medicagonis.
KEGG pathway xmd01200
Class: Pathway map

[Modules complete in this genome]
  Citrate cycle, first carbon oxidation, oxaloacetate => 2-oxoglutarate (M00010)
  Citrate cycle, second carbon oxidation, 2-oxoglutarate => oxaloacetate (M00011)
  Glyoxylate cycle (M00012)
  Glycolysis, core module involving three-carbon compounds (M00002)
  Pentose phosphate pathway (Pentose phosphate cycle) (M00004)
  PRPP biosynthesis, ribose-5P => PRPP (M00005)
  Pentose phosphate pathway, oxidative phase, glucose-6P => ribulose-5P (M00006)
  Glycolysis (Embden-Meyerhof pathway), glucose => pyruvate (M00001)
  Pentose phosphate pathway, non-oxidative phase, fructose-6P => ribose-5P (M00007)
  Entner-Doudoroff pathway, glucose-6P => glyceraldehyde-3P + pyruvate (M00008)
  Citrate cycle (TCA cycle, Krebs cycle) (M00009)
  Glycine cleavage system (M00621)
  CAM (Crassulacean acid metabolism), dark (M00168)
  Pyruvate oxidation, pyruvate => acetyl-CoA (M00307)
  Methylcitrate cycle (M00982)
